Sulfur metabolism - Pseudoxanthomonas suwonensis J1
KEGG pathway psuw00920
Organism: Pseudoxanthomonas suwonensis J1 (Prokaryotes > Bacteria > other Gammaproteobacteria > Pseudoxanthomonas)
Projected from a reference pathway through KEGG orthologs, so not all of it need apply to this organism.
Class: Metabolism > Energy metabolism

[Assimilatory sulfate reduction, sulfate => H2S (module M00176, complete in this genome)]
Step 1: Sulfate <=> Adenylyl sulfate. ATP + Sulfate <=> Diphosphate + Adenylyl sulfate (R00529, EC 2.7.7.4). Catalysed by bifunctional enzyme CysN/CysC: WQ53_04820; sulfate adenylyltransferase subunit 2: WQ53_04825.
Step 2: Adenylyl sulfate => 3'-Phosphoadenylyl sulfate. ATP + Adenylyl sulfate <=> ADP + 3'-Phosphoadenylyl sulfate (R00509, EC 2.7.1.25). Catalysed by bifunctional enzyme CysN/CysC: WQ53_04820.
Step 3: 3'-Phosphoadenylyl sulfate => Sulfite. Thioredoxin + 3'-Phosphoadenylyl sulfate <=> Thioredoxin disulfide + Sulfite + Adenosine 3',5'-bisphosphate (R02021, EC 1.8.4.8). Catalysed by phosphoadenosine phosphosulfate reductase: WQ53_04840.
Step 4: Sulfite <=> Hydrogen sulfide. Hydrogen sulfide + 3 NADP+ + 3 H2O <=> Sulfite + 3 NADPH + 3 H+ (R00858, EC 1.8.1.2). Catalysed by sulfite reductase (NADPH) flavoprotein alpha-component: WQ53_04830, WQ53_13575; sulfite reductase (NADPH) hemoprotein beta-component: WQ53_04835.

[Further reactions]
- O-Acetyl-L-serine + Hydrogen sulfide => L-Cysteine. O-Acetyl-L-serine + Hydrogen sulfide <=> L-Cysteine + Acetate (R00897, EC 2.5.1.47). Catalysed by cysteine synthase: WQ53_04875, WQ53_14400, WQ53_11030.
- 3'-Phosphoadenylyl sulfate => Adenylyl sulfate. 3'-Phosphoadenylyl sulfate + H2O <=> Adenylyl sulfate + Orthophosphate (R00508, EC 3.1.3.7). Catalysed by 3'(2'), 5'-bisphosphate nucleotidase: WQ53_11995.
- O-Succinyl-L-homoserine + Hydrogen sulfide => Succinate + L-Homocysteine. O-Succinyl-L-homoserine + Hydrogen sulfide <=> L-Homocysteine + Succinate (R01288, EC 2.5.1.48). Catalysed by cystathionine gamma-synthase: WQ53_12140.
- Methanethiol => Dimethyl sulfide. S-Adenosyl-L-methionine + Methanethiol <=> S-Adenosyl-L-homocysteine + Dimethyl sulfide (R11546, EC 2.1.1.334). Catalysed by methanethiol S-methyltransferase: WQ53_09920.
- Thiosulfate => Sulfite. Thiosulfate + Cyanide ion <=> Sulfite + Thiocyanate (R01931, EC 2.8.1.1). Catalysed by thiosulfate/3-mercaptopyruvate sulfurtransferase: WQ53_13015.
- L-Homoserine => O-Succinyl-L-homoserine. Succinyl-CoA + L-Homoserine <=> CoA + O-Succinyl-L-homoserine (R01777, EC 2.3.1.46). Catalysed by homoserine O-acetyltransferase/O-succinyltransferase: WQ53_01030, WQ53_12135.

[Other genes on the map]
- WQ53_03510: thiosulfate transporter subunit [K02048]
- WQ53_03515: sulfate transporter subunit [K23163]
- WQ53_03505: sulfate/thiosulfate transporter subunit [K02046]
- cysW (WQ53_03500): sulfate/thiosulfate transporter permease subunit [K02047]
- WQ53_03495: sulfate ABC transporter ATP-binding protein [K02045; EC 7.3.2.3]

[Modules complete in this genome]
- Assimilatory sulfate reduction, sulfate => H2S (M00176)
